Pathway: Shigellosis - Escherichia coli K-12 DH10B
KEGG pathway ecd05131
Organism: Escherichia coli K-12 DH10B (Prokaryotes > Bacteria > Enterobacteria > Escherichia)
Genes are placed on KEGG's reference pathway by orthology. The organism may not use every step.
Class: Human Diseases > Infectious disease: bacterial

Genes:
* yadN (ECDH10B_0121): predicted fimbrial-like adhesin protein [K07345]
* ycbQ (ECDH10B_1008): predicted fimbrial-like adhesin protein [K07345]
* ycbU (ECDH10B_1012): predicted fimbrial-like adhesin protein [K07345]
* yraH (ECDH10B_3315): predicted fimbrial-like adhesin protein [K07345]
